One subsystem of AGORA2 Staphylococcus aureus subsp aureus VRS11a, a genome-scale metabolic model of Staphylococcus aureus subsp aureus VRS11a, version 2.01: 3 reactions and 1 gene.

reaction | equation | compartment | EC | gene rule | PMID
salicylate,NADH:oxygen oxidoreductase | 4-Hydroxymethylsalicylate + 2 H+ + NADH + O2 => 4-Hydroxymethylcatechol + CO2 + H2O + NAD+ | cytosol | 1.14.13.1 | MQU_RS16745 | -
salicylate,NADH:oxygen oxidoreductase | 2 H+ + m-Cresotic acid + NADH + O2 => 4-Methylcatechol + CO2 + H2O + NAD+ | cytosol | 1.14.13.1 | MQU_RS16745 | -
salicylate,NADH:oxygen oxidoreductase | 3-Methylsalicylate + 2 H+ + NADH + O2 => 3-Methylcatechol + CO2 + H2O + NAD+ | cytosol | 1.14.13.1 | MQU_RS16745 | -

Subsystem: Naphthalene degradation